One subsystem of AGORA2 Streptococcus agalactiae MRI Z1 203, a genome-scale metabolic model of Streptococcus agalactiae MRI Z1 203, version 2.01: 3 reactions and 9 genes.

reaction | equation | compartment | EC | gene rule | PMID
3, 4-Dihydroxyphenylethyleneglycol:NAD+ Oxidoreductase | 3,4-Dihydroxymandelaldehyde + proton + Nicotinamide adenine dinucleotide - reduced ⇌ 3,4-Dihydroxyphenylethyleneglycol + Nicotinamide adenine dinucleotide | cytosol | 1.1.1.1 | QOR44_RS07990 or SAG0116_RS0103360 or SAG0116_RS0103365 | -
ATP:[protein]-L-tyrosine O-phosphotransferase (receptor-type) | ATP + proton + Protein tyrosine ⇌ Protein Tyrosine Phosphate + ADP | cytosol | - | WP_046052134.1 or WP_001061853.1 or WP_001215127.1 or WP_000002567.1 | -
Tyrosine Transaminase | 2-Oxoglutarate + L-tyrosine ⇌ 3-(4-hydroxyphenyl)pyruvate + L-glutamate | cytosol | 2.6.1.1, 2.6.1.5, 2.6.1.57, 2.6.1.9 | 1154840.3.515_21.peg or 1154840.3.609_18.peg | -

Subsystem: Tyrosine metabolism